One subsystem of bin9.mdl (vicru93/Community-scale-metabolic-modelling-in-AD), a genome-scale metabolic model of an organism or community that the file does not name: 54 reactions and 57 genes.
The model file names no subsystems; reactions are grouped by the subsystem or pathway that their identifiers have in BiGG, VMH, KEGG or MetaCyc, so a group may be only a fragment of its pathway.

reaction | equation | compartment | EC | gene rule | PMID
inosine:phosphate alpha-D-ribosyltransferase | Phosphate + Inosine <=> HYXN + Ribose 1-phosphate | cytosol | 2.4.2.15, 2.4.2.1 | bin9_IDBA_re-assembly_contigs.fa_assembly.RAST.CDS.2306_mRNA and bin9_IDBA_re-assembly_contigs.fa_assembly.RAST.CDS.2306 | -
IMP:diphosphate phospho-D-ribosyltransferase | PRPP + HYXN => PPi + H+ + IMP | cytosol | 2.4.2.8 | bin9_IDBA_re-assembly_contigs.fa_assembly.RAST.CDS.1054_mRNA and bin9_IDBA_re-assembly_contigs.fa_assembly.RAST.CDS.1054 | -
IMP:L-aspartate ligase (GDP-forming) | GTP + L-Aspartate + IMP => Phosphate + GDP + 2 H+ + Adenylosuccinate | cytosol | 6.3.4.4 | bin9_IDBA_re-assembly_contigs.fa_assembly.RAST.CDS.1166 and bin9_IDBA_re-assembly_contigs.fa_assembly.RAST.CDS.1166_mRNA | -
N6-(1,2-dicarboxyethyl)AMP AMP-lyase (fumarate-forming) | Adenylosuccinate <=> AMP + Fumarate | cytosol | 4.3.2.2 | bin9_IDBA_re-assembly_contigs.fa_assembly.RAST.CDS.1167 or bin9_IDBA_re-assembly_contigs.fa_assembly.RAST.CDS.1167 | -
1-(5'-Phosphoribosyl)-5-amino-4-(N-succinocarboxamide)-imidazole AMP-lyase | SAICAR <=> H+ + Fumarate + AICAR | cytosol | 4.3.2.2 | bin9_IDBA_re-assembly_contigs.fa_assembly.RAST.CDS.1167 | -
1-(5'-Phosphoribosyl)-5-amino-4-imidazolecarboxamide:pyrophosphate phosphoribosyltransferase | PPi + H+ + AICAR <=> PRPP + 5-Amino-4-imidazolecarboxyamide | cytosol | 2.4.2.7 | bin9_IDBA_re-assembly_contigs.fa_assembly.RAST.CDS.568_mRNA and bin9_IDBA_re-assembly_contigs.fa_assembly.RAST.CDS.568 | -
AMP:diphosphate phospho-D-ribosyltransferase | PRPP + Adenine => PPi + AMP + H+ | cytosol | 2.4.2.8, 2.4.2.7 | bin9_IDBA_re-assembly_contigs.fa_assembly.RAST.CDS.568_mRNA and bin9_IDBA_re-assembly_contigs.fa_assembly.RAST.CDS.568 | -
5-phosphoribosylamine:diphosphate phospho-alpha-D-ribosyltransferase (glutamate-amidating) | H2O + L-Glutamine + PRPP => PPi + L-Glutamate + H+ + 5-Phosphoribosylamine | cytosol | 2.4.2.14 | bin9_IDBA_re-assembly_contigs.fa_assembly.RAST.CDS.1162 and bin9_IDBA_re-assembly_contigs.fa_assembly.RAST.CDS.229_mRNA and bin9_IDBA_re-assembly_contigs.fa_assembly.RAST.CDS.229 and bin9_IDBA_re-assembly_contigs.fa_assembly.RAST.CDS.1162_mRNA | -
5-Phospho-D-ribosylamine:glycine ligase (ADP-forming) | ATP + Glycine + 5-Phosphoribosylamine => ADP + Phosphate + H+ + GAR | cytosol | 6.3.4.13 | bin9_IDBA_re-assembly_contigs.fa_assembly.RAST.CDS.224 and bin9_IDBA_re-assembly_contigs.fa_assembly.RAST.CDS.224_mRNA | -
10-Formyltetrahydrofolate:5'-phosphoribosylglycinamide formyltransferase | 10-Formyltetrahydrofolate + GAR <=> H+ + Tetrahydrofolate + N-Formyl-GAR | cytosol | 2.1.2.2 | bin9_IDBA_re-assembly_contigs.fa_assembly.RAST.CDS.227_mRNA and bin9_IDBA_re-assembly_contigs.fa_assembly.RAST.CDS.227 | -
10-Formyltetrahydrofolate:5'-phosphoribosyl-5-amino-4-imidazolecarboxamide formyltransferase | 10-Formyltetrahydrofolate + AICAR <=> Tetrahydrofolate + FAICAR | cytosol | 2.1.2.3 | bin9_IDBA_re-assembly_contigs.fa_assembly.RAST.CDS.225 and bin9_IDBA_re-assembly_contigs.fa_assembly.RAST.CDS.225_mRNA | -
IMP 1,2-hydrolase (decyclizing) | H2O + IMP <=> FAICAR | cytosol | 2.1.2.3, 3.5.4.10 | bin9_IDBA_re-assembly_contigs.fa_assembly.RAST.CDS.226 and bin9_IDBA_re-assembly_contigs.fa_assembly.RAST.CDS.226_mRNA | -
5'-Phosphoribosylformylglycinamide:L-glutamine amido-ligase (ADP-forming) | H2O + ATP + L-Glutamine + N-Formyl-GAR => ADP + Phosphate + L-Glutamate + H+ + 5'-Phosphoribosylformylglycinamidine | cytosol | 6.3.5.3 | bin9_IDBA_re-assembly_contigs.fa_assembly.RAST.CDS.223 | -
2-(Formamido)-N1-(5-phosphoribosyl)acetamidine cyclo-ligase (ADP-forming) | ATP + 5'-Phosphoribosylformylglycinamidine => ADP + Phosphate + H+ + AIR | cytosol | 6.3.3.1 | bin9_IDBA_re-assembly_contigs.fa_assembly.RAST.CDS.228_mRNA and bin9_IDBA_re-assembly_contigs.fa_assembly.RAST.CDS.228 | -
GMP:diphosphate 5-phospho-alpha-D-ribosyltransferase | PRPP + Guanine => PPi + H+ + GMP | cytosol | 2.4.2.22, 2.4.2.8, 2.4.2.7 | bin9_IDBA_re-assembly_contigs.fa_assembly.RAST.CDS.1054_mRNA and bin9_IDBA_re-assembly_contigs.fa_assembly.RAST.CDS.1054 | -
ATP:GMP phosphotransferase | ATP + H+ + GMP <=> ADP + GDP | cytosol | 2.7.4.8 | bin9_IDBA_re-assembly_contigs.fa_assembly.RAST.CDS.1692 and bin9_IDBA_re-assembly_contigs.fa_assembly.RAST.CDS.1692_mRNA | -
XMP:pyrophosphate phosphoribosyltransferase | PRPP + XAN => PPi + H+ + XMP | cytosol | 2.4.2.22, 2.4.2.8 | bin9_IDBA_re-assembly_contigs.fa_assembly.RAST.CDS.91 and bin9_IDBA_re-assembly_contigs.fa_assembly.RAST.CDS.91_mRNA | -
Xanthosine-5'-phosphate:L-glutamine amido-ligase (AMP-forming) | H2O + ATP + L-Glutamine + XMP => PPi + AMP + L-Glutamate + 3 H+ + GMP | cytosol | 6.3.5.2 | bin9_IDBA_re-assembly_contigs.fa_assembly.RAST.CDS.1069 or bin9_IDBA_re-assembly_contigs.fa_assembly.RAST.CDS.1069 | -
IMP:NAD+ oxidoreductase | H2O + NAD + IMP <=> NADH + H+ + XMP | cytosol | 1.1.1.205 | bin9_IDBA_re-assembly_contigs.fa_assembly.RAST.CDS.1760 | -
Inosine ribohydrolase | H2O + Inosine <=> D-Ribose + HYXN | cytosol | 3.2.2.1, 3.2.2.8, 3.2.2.2 | bin9_IDBA_re-assembly_contigs.fa_assembly.RAST.CDS.944_mRNA and bin9_IDBA_re-assembly_contigs.fa_assembly.RAST.CDS.944 | -
Xanthosine ribohydrolase | H2O + Xanthosine <=> D-Ribose + XAN | cytosol | 3.2.2.1, 3.2.2.8 | bin9_IDBA_re-assembly_contigs.fa_assembly.RAST.CDS.944_mRNA and bin9_IDBA_re-assembly_contigs.fa_assembly.RAST.CDS.944 | -
Guanosine ribohydrolase | H2O + Guanosine <=> D-Ribose + Guanine | cytosol | 3.2.2.1, 3.2.2.8 | bin9_IDBA_re-assembly_contigs.fa_assembly.RAST.CDS.944_mRNA and bin9_IDBA_re-assembly_contigs.fa_assembly.RAST.CDS.944 | -
guanosine:phosphate alpha-D-ribosyltransferase | Phosphate + Guanosine <=> Guanine + Ribose 1-phosphate | cytosol | 2.4.2.15, 2.4.2.1 | bin9_IDBA_re-assembly_contigs.fa_assembly.RAST.CDS.2306_mRNA and bin9_IDBA_re-assembly_contigs.fa_assembly.RAST.CDS.2306 | -
Deoxyguanosine:orthophosphate ribosyltransferase | Phosphate + Deoxyguanosine <=> Guanine + deoxyribose-1-phosphate | cytosol | 2.4.2.4, 2.4.2.1 | bin9_IDBA_re-assembly_contigs.fa_assembly.RAST.CDS.2306_mRNA and bin9_IDBA_re-assembly_contigs.fa_assembly.RAST.CDS.2306 | -
Deoxyadenosine:orthophosphate ribosyltransferase | Phosphate + Deoxyadenosine <=> Adenine + deoxyribose-1-phosphate | cytosol | 2.4.2.1 | bin9_IDBA_re-assembly_contigs.fa_assembly.RAST.CDS.2306_mRNA and bin9_IDBA_re-assembly_contigs.fa_assembly.RAST.CDS.2306 | -
Adenosine:phosphate alpha-D-ribosyltransferase | Phosphate + Adenosine <=> Adenine + Ribose 1-phosphate | cytosol | 2.4.2.1 | bin9_IDBA_re-assembly_contigs.fa_assembly.RAST.CDS.2306_mRNA and bin9_IDBA_re-assembly_contigs.fa_assembly.RAST.CDS.2306 | -
Xanthosine:orthophosphate ribosyltransferase | Phosphate + Xanthosine <=> XAN + Ribose 1-phosphate | cytosol | 2.4.2.-, 2.4.2.1 | bin9_IDBA_re-assembly_contigs.fa_assembly.RAST.CDS.2306_mRNA and bin9_IDBA_re-assembly_contigs.fa_assembly.RAST.CDS.2306 | -
Deoxyinosine:orthophosphate ribosyltransferase | Phosphate + Deoxyinosine <=> HYXN + deoxyribose-1-phosphate | cytosol | 2.4.2.4, 2.4.2.1 | bin9_IDBA_re-assembly_contigs.fa_assembly.RAST.CDS.2306_mRNA and bin9_IDBA_re-assembly_contigs.fa_assembly.RAST.CDS.2306 | -
XTP pyrophosphohydrolase | H2O + XTP => PPi + 2 H+ + XMP | cytosol | 3.6.1.66, 3.6.1.-, 3.6.1.19 | bin9_IDBA_re-assembly_contigs.fa_assembly.RAST.CDS.2152 | -
guanosine-3',5'-bis(diphosphate) 3'-diphosphohydrolase | H2O + Guanosine 3',5'-bis(diphosphate) => PPi + GDP | cytosol | 3.1.7.2 | bin9_IDBA_re-assembly_contigs.fa_assembly.RAST.CDS.1078 | -
2'-Deoxyguanosine 5'-triphosphate:oxydized-thioredoxin 2'-oxidoreductase | GTP + trdrd => H2O + dGTP + trdox | cytosol | 1.17.4.2 | bin9_IDBA_re-assembly_contigs.fa_assembly.RAST.CDS.1716 and bin9_IDBA_re-assembly_contigs.fa_assembly.RAST.CDS.1716_mRNA and bin9_IDBA_re-assembly_contigs.fa_assembly.RAST.CDS.929_mRNA and bin9_IDBA_re-assembly_contigs.fa_assembly.RAST.CDS.929 | -
ATP:dGDP phosphotransferase | ATP + dGDP <=> ADP + dGTP | cytosol | 2.7.4.6 | bin9_IDBA_re-assembly_contigs.fa_assembly.RAST.CDS.825_mRNA and bin9_IDBA_re-assembly_contigs.fa_assembly.RAST.CDS.825 | -
2'-Deoxyguanosine 5'-triphosphate diphosphohydrolase | H2O + dGTP => PPi + 2 H+ + dGMP | cytosol | 3.6.1.-, 3.6.1.19 | bin9_IDBA_re-assembly_contigs.fa_assembly.RAST.CDS.1494_mRNA and bin9_IDBA_re-assembly_contigs.fa_assembly.RAST.CDS.1494 | -
ATP:(d)GMP phosphotransferase | ATP + H+ + dGMP <=> ADP + dGDP | cytosol | 2.7.4.8, 2.7.4.12 | bin9_IDBA_re-assembly_contigs.fa_assembly.RAST.CDS.1692 and bin9_IDBA_re-assembly_contigs.fa_assembly.RAST.CDS.1692_mRNA | -
ATP:GDP phosphotransferase | ATP + GDP <=> ADP + GTP | cytosol | 2.7.4.6 | bin9_IDBA_re-assembly_contigs.fa_assembly.RAST.CDS.825_mRNA and bin9_IDBA_re-assembly_contigs.fa_assembly.RAST.CDS.825 | -
5-carboxyamino-1-(5-phospho-D-ribosyl)imidazole carboxymutase | 5-phosphoribosyl-5-carboxyaminoimidazole <=> 5'-Phosphoribosyl-4-carboxy-5-aminoimidazole | cytosol | 5.4.99.18 | bin9_IDBA_re-assembly_contigs.fa_assembly.RAST.CDS.230 and bin9_IDBA_re-assembly_contigs.fa_assembly.RAST.CDS.230_mRNA | -
1-(5-Phosphoribosyl)-5-amino-4-carboxyimidazole:L-aspartate ligase (ADP-forming) | ATP + L-Aspartate + 5'-Phosphoribosyl-4-carboxy-5-aminoimidazole => ADP + Phosphate + H+ + SAICAR | cytosol | 6.3.2.6 | bin9_IDBA_re-assembly_contigs.fa_assembly.RAST.CDS.1165 and bin9_IDBA_re-assembly_contigs.fa_assembly.RAST.CDS.1165_mRNA | -
ATP:IDP phosphotransferase | ATP + IDP <=> ADP + ITP | cytosol | 2.7.4.6 | bin9_IDBA_re-assembly_contigs.fa_assembly.RAST.CDS.825_mRNA and bin9_IDBA_re-assembly_contigs.fa_assembly.RAST.CDS.825 | -
Inosine 5'-triphosphate pyrophosphohydrolase | H2O + ITP => PPi + 2 H+ + IMP | cytosol | 3.6.1.-, 3.6.1.19, 3.6.1.8 | bin9_IDBA_re-assembly_contigs.fa_assembly.RAST.CDS.2152 | -
ADPribose ribophosphohydrolase | H2O + ADPribose => AMP + 2 H+ + ribose-5-phosphate | cytosol | 3.6.1.-, 3.6.1.53, 3.6.1.13, 3.6.1.21 | bin9_IDBA_re-assembly_contigs.fa_assembly.RAST.CDS.2267_mRNA and bin9_IDBA_re-assembly_contigs.fa_assembly.RAST.CDS.2267 | -
ATP:sulfate adenylyltransferase | ATP + Sulfate <=> PPi + APS | cytosol | 2.7.7.4 | bin9_IDBA_re-assembly_contigs.fa_assembly.RAST.CDS.220 and bin9_IDBA_re-assembly_contigs.fa_assembly.RAST.CDS.220_mRNA and bin9_IDBA_re-assembly_contigs.fa_assembly.RAST.CDS.219 | -
ATP:adenylylsulfate 3'-phosphotransferase | ATP + APS => ADP + 3-phosphoadenylylsulfate + H+ | cytosol | 2.7.1.25 | bin9_IDBA_re-assembly_contigs.fa_assembly.RAST.CDS.219 or bin9_IDBA_re-assembly_contigs.fa_assembly.RAST.CDS.219 | -
ATP:GTP 3'-diphosphotransferase | ATP + GTP => AMP + 2 H+ + Guanosine 5'-triphosphate,3'-diphosphate | cytosol | 2.7.6.5 | bin9_IDBA_re-assembly_contigs.fa_assembly.RAST.CDS.1078 | -
ATP diphosphate-lyase (cyclizing; 3',5'-cyclic-AMP-forming) | ATP => PPi + H+ + cAMP | cytosol | 4.6.1.1 | bin9_IDBA_re-assembly_contigs.fa_assembly.RAST.CDS.1260_mRNA and bin9_IDBA_re-assembly_contigs.fa_assembly.RAST.CDS.1260 | -
GTP phosphohydrolase (vesicle-releasing) | H2O + GTP => Phosphate + GDP + H+ | cytosol | 3.6.5.5, 3.6.5.2, 3.6.1.15, 3.6.5.3, 3.6.5.6, 3.6.1.5, 3.6.5.4, 3.6.5.1 | bin9_IDBA_re-assembly_contigs.fa_assembly.RAST.CDS.1682 and bin9_IDBA_re-assembly_contigs.fa_assembly.RAST.CDS.1682_mRNA | -
GTP diphosphohydrolase (diphosphate-forming) | H2O + GTP => PPi + 2 H+ + GMP | cytosol | 3.6.1.19, 3.6.1.8 | bin9_IDBA_re-assembly_contigs.fa_assembly.RAST.CDS.1494_mRNA and bin9_IDBA_re-assembly_contigs.fa_assembly.RAST.CDS.1494 | -
2'-Deoxyguanosine 5'-diphosphate:oxidized-thioredoxin 2'-oxidoreductase | GDP + trdrd => H2O + dGDP + trdox | cytosol | 1.17.4.1 | bin9_IDBA_re-assembly_contigs.fa_assembly.RAST.CDS.492 and bin9_IDBA_re-assembly_contigs.fa_assembly.RAST.CDS.1132 | -
ATP diphosphohydrolase (diphosphate-forming) | H2O + ATP => PPi + AMP + 2 H+ | cytosol | 3.6.1.8 | bin9_IDBA_re-assembly_contigs.fa_assembly.RAST.CDS.1494_mRNA and bin9_IDBA_re-assembly_contigs.fa_assembly.RAST.CDS.1494 | -
ATP:dIDP phosphotransferase | ATP + dIDP <=> ADP + dITP | cytosol | 2.7.4.6 | bin9_IDBA_re-assembly_contigs.fa_assembly.RAST.CDS.825_mRNA and bin9_IDBA_re-assembly_contigs.fa_assembly.RAST.CDS.825 | -
2'-Deoxyinosine-5'-triphosphate pyrophosphohydrolase | H2O + dITP => PPi + 2 H+ + dIMP | cytosol | 3.6.1.-, 3.6.1.19 | bin9_IDBA_re-assembly_contigs.fa_assembly.RAST.CDS.2152 | -
2'-Deoxyadenosine 5'-triphosphate:oxydized-thioredoxin 2'-oxidoreductase | ATP + trdrd => H2O + dATP + trdox | cytosol | 1.17.4.2 | bin9_IDBA_re-assembly_contigs.fa_assembly.RAST.CDS.1716 and bin9_IDBA_re-assembly_contigs.fa_assembly.RAST.CDS.1716_mRNA and bin9_IDBA_re-assembly_contigs.fa_assembly.RAST.CDS.929_mRNA and bin9_IDBA_re-assembly_contigs.fa_assembly.RAST.CDS.929 | -
ATP:dADP phosphotransferase | ATP + dADP <=> ADP + dATP | cytosol | 2.7.4.6 | bin9_IDBA_re-assembly_contigs.fa_assembly.RAST.CDS.825_mRNA and bin9_IDBA_re-assembly_contigs.fa_assembly.RAST.CDS.825 | -
rxn04457 | 5-Hydroxy-2-oxo-4-ureido-2,5-dihydro-1H-imidazole-5-carboxylate => CO2 + (R)-Allantoin | cytosol | - | - | -
ATP hydrolysis | ATP + H2O => ADP + Phosphate + H+ | cytosol | 3.6.3.9, 3.6.4.4, 3.6.3.49, 3.6.3.8, 3.6.3.19, 3.6.4.3, 3.6.3.38, 3.6.3.15, 3.6.3.16, 3.6.3.2, 3.6.3.27, 3.6.3.48, 3.6.4.6, 3.6.4.7, 3.6.3.47, 3.6.1.5, 3.6.3.34, 3.6.3.6, 3.6.3.26, 3.6.3.37, 3.6.3.3, 3.6.3.21, 3.6.3.23, 3.6.1.15, 3.6.1.3, 3.6.3.31, 3.6.4.5, 3.6.3.14, 3.6.3.30, 3.6.4.1, 3.6.3.46, 3.6.3.5, 3.6.3.39, 3.6.3.43, 3.6.4.8, 3.6.3.53, 3.6.3.4, 3.6.3.29, 3.6.3.12, 3.6.3.25, 3.6.4.12, 3.6.4.9, 3.6.3.22, 3.6.4.13, 3.6.1.8, 3.6.3.1, 3.6.3.28, 3.6.4.11, 3.6.3.51, 3.6.3.24, 3.6.3.17, 3.6.3.10, 3.6.4.10, 3.6.3.20, 3.6.3.44, 3.6.3.36, 3.6.3.50, 3.6.4.2, 3.6.3.54, 3.6.3.11, 3.6.3.33, 3.6.3.32, 3.6.3.41, 3.6.3.42, 3.6.3.55, 3.6.3.18, 3.6.3.52, 3.6.3.7, 3.6.3.35, 3.6.3.40 | - | -

Genes: bin9_IDBA_re-assembly_contigs.fa_assembly.RAST.CDS.1054_mRNA, bin9_IDBA_re-assembly_contigs.fa_assembly.RAST.CDS.1054, bin9_IDBA_re-assembly_contigs.fa_assembly.RAST.CDS.2306_mRNA, bin9_IDBA_re-assembly_contigs.fa_assembly.RAST.CDS.2306, bin9_IDBA_re-assembly_contigs.fa_assembly.RAST.CDS.1167, bin9_IDBA_re-assembly_contigs.fa_assembly.RAST.CDS.568_mRNA, bin9_IDBA_re-assembly_contigs.fa_assembly.RAST.CDS.568, bin9_IDBA_re-assembly_contigs.fa_assembly.RAST.CDS.2152, bin9_IDBA_re-assembly_contigs.fa_assembly.RAST.CDS.219, bin9_IDBA_re-assembly_contigs.fa_assembly.RAST.CDS.1078, bin9_IDBA_re-assembly_contigs.fa_assembly.RAST.CDS.1069, bin9_IDBA_re-assembly_contigs.fa_assembly.RAST.CDS.1716, bin9_IDBA_re-assembly_contigs.fa_assembly.RAST.CDS.1716_mRNA, bin9_IDBA_re-assembly_contigs.fa_assembly.RAST.CDS.929_mRNA, bin9_IDBA_re-assembly_contigs.fa_assembly.RAST.CDS.929, bin9_IDBA_re-assembly_contigs.fa_assembly.RAST.CDS.944_mRNA, bin9_IDBA_re-assembly_contigs.fa_assembly.RAST.CDS.944, bin9_IDBA_re-assembly_contigs.fa_assembly.RAST.CDS.1162, bin9_IDBA_re-assembly_contigs.fa_assembly.RAST.CDS.229_mRNA, bin9_IDBA_re-assembly_contigs.fa_assembly.RAST.CDS.229, bin9_IDBA_re-assembly_contigs.fa_assembly.RAST.CDS.1162_mRNA, bin9_IDBA_re-assembly_contigs.fa_assembly.RAST.CDS.825_mRNA, bin9_IDBA_re-assembly_contigs.fa_assembly.RAST.CDS.825, bin9_IDBA_re-assembly_contigs.fa_assembly.RAST.CDS.1166, bin9_IDBA_re-assembly_contigs.fa_assembly.RAST.CDS.1166_mRNA, bin9_IDBA_re-assembly_contigs.fa_assembly.RAST.CDS.1692, bin9_IDBA_re-assembly_contigs.fa_assembly.RAST.CDS.1692_mRNA, bin9_IDBA_re-assembly_contigs.fa_assembly.RAST.CDS.1165, bin9_IDBA_re-assembly_contigs.fa_assembly.RAST.CDS.1165_mRNA, bin9_IDBA_re-assembly_contigs.fa_assembly.RAST.CDS.91, bin9_IDBA_re-assembly_contigs.fa_assembly.RAST.CDS.91_mRNA, bin9_IDBA_re-assembly_contigs.fa_assembly.RAST.CDS.226, bin9_IDBA_re-assembly_contigs.fa_assembly.RAST.CDS.226_mRNA, bin9_IDBA_re-assembly_contigs.fa_assembly.RAST.CDS.230, bin9_IDBA_re-assembly_contigs.fa_assembly.RAST.CDS.230_mRNA, bin9_IDBA_re-assembly_contigs.fa_assembly.RAST.CDS.2267_mRNA, bin9_IDBA_re-assembly_contigs.fa_assembly.RAST.CDS.2267, bin9_IDBA_re-assembly_contigs.fa_assembly.RAST.CDS.224, bin9_IDBA_re-assembly_contigs.fa_assembly.RAST.CDS.224_mRNA, bin9_IDBA_re-assembly_contigs.fa_assembly.RAST.CDS.220, bin9_IDBA_re-assembly_contigs.fa_assembly.RAST.CDS.220_mRNA, bin9_IDBA_re-assembly_contigs.fa_assembly.RAST.CDS.1260_mRNA, bin9_IDBA_re-assembly_contigs.fa_assembly.RAST.CDS.1260, bin9_IDBA_re-assembly_contigs.fa_assembly.RAST.CDS.228_mRNA, bin9_IDBA_re-assembly_contigs.fa_assembly.RAST.CDS.228, bin9_IDBA_re-assembly_contigs.fa_assembly.RAST.CDS.225, bin9_IDBA_re-assembly_contigs.fa_assembly.RAST.CDS.225_mRNA, bin9_IDBA_re-assembly_contigs.fa_assembly.RAST.CDS.1760, bin9_IDBA_re-assembly_contigs.fa_assembly.RAST.CDS.1682, bin9_IDBA_re-assembly_contigs.fa_assembly.RAST.CDS.1682_mRNA, bin9_IDBA_re-assembly_contigs.fa_assembly.RAST.CDS.1494_mRNA, bin9_IDBA_re-assembly_contigs.fa_assembly.RAST.CDS.1494, bin9_IDBA_re-assembly_contigs.fa_assembly.RAST.CDS.223, bin9_IDBA_re-assembly_contigs.fa_assembly.RAST.CDS.492, bin9_IDBA_re-assembly_contigs.fa_assembly.RAST.CDS.1132, bin9_IDBA_re-assembly_contigs.fa_assembly.RAST.CDS.227_mRNA, bin9_IDBA_re-assembly_contigs.fa_assembly.RAST.CDS.227

Subsystem: Purine metabolism